One subsystem of Genome-scale model of Yarrowia lipolytica W29 (yhong075-sketch/iyali26_gem), a genome-scale metabolic model of Yarrowia lipolytica: 9 reactions and 12 genes.

1. 2-aminoadipate transaminase, EC 2.6.1.39, 2.6.1.57
   2-oxoadipic acid + L-glutamate + 2 H+_p+1 ⇌ 2-oxoglutarate + L-2-aminoadipate  (cytoplasm)
   Genes: COBRAProtein18 or YALI1_E24922g or YALI1_E34072g

2. saccharopine dehydrogenase (NAD, L-lysine forming), EC 1.5.1.7
   H2O + NAD + L-saccharopine + H+_p+1 ⇌ 2-oxoglutarate + NADH + L-lysine  (cytoplasm)
   Genes: COBRAProtein615

3. L-aminoadipate-semialdehyde dehydrogenase (NADPH), EC 1.2.1.31
   H+_p+1 + NADPH + L-2-aminoadipate ⇌ H2O + NADP(+)_C21H28N7O17P3 + L-allysine  (cytoplasm)
   Genes: COBRAProtein463 and COBRAProtein464

4. saccharopine dehydrogenase (NADP, L-glutamate forming), EC 1.5.1.10
   H+_p+1 + NADPH + L-glutamate + L-allysine ⇌ H2O + NADP(+)_C21H28N7O17P3 + L-saccharopine  (cytoplasm)
   Genes: YALI1_D29481g

5. homocitrate synthase, EC 2.3.3.14
   acetyl-CoA + 2-oxoglutarate + H2O → CoA + homocitrate  (nucleus)
   Genes: COBRAProtein421

6. homocitrate synthase, EC 2.3.3.14
   H2O + acetyl-CoA + 2-oxoglutarate → CoA + homocitrate  (mitochondria)
   Genes: COBRAProtein421

7. 2-methylcitrate dehydratase, EC 4.2.1.114, 4.2.1.36
   homocitrate ⇌ H2O + but-1-ene-1,2,4-tricarboxylic acid + 3 H+_p+1  (mitochondria)
   Genes: YALI1_D11984g or YALI1_E17935g

8. homoacontinate hydratase, EC 4.2.1.36
   H2O + but-1-ene-1,2,4-tricarboxylic acid + 3 H+_p+1 ⇌ homoisocitrate  (mitochondria)
   Genes: COBRAProtein33

9. homoisocitrate dehydrogenase, EC 1.1.1.87
   NAD + homoisocitrate → 2 H+_p+1 + NADH + CO2 + 2-oxoadipic acid  (mitochondria)
   Genes: YALI1_D13238g

Genes: COBRAProtein18, YALI1_E24922g, YALI1_E34072g, YALI1_D11984g, YALI1_E17935g, COBRAProtein33, COBRAProtein421, YALI1_D13238g, COBRAProtein615, YALI1_D29481g, COBRAProtein463, COBRAProtein464

Subsystem: Lysine biosynthesis